A KEGG organism pathway
Organism: Carnobacterium maltaromaticum (Prokaryotes > Bacteria > Bacilli > Carnobacterium) (part 1 of 5)
Derived from the reference map by orthology, which does not show that the pathway is active here.

[Reaction sequence 1]
1. Acetyl-[acyl-carrier protein] + Malonyl-[acyl-carrier protein] <=> Acetoacetyl-[acp]. Acetyl-[acyl-carrier protein] + Malonyl-[acyl-carrier protein] <=> Acetoacetyl-[acp] + CO2 + Acyl-carrier protein (R04355, EC 2.3.1.179). Catalysed by 3-oxoacyl-[acyl-carrier-protein] synthase II: fabF (BN424_2020).
2. Acetoacetyl-[acp] <=> (3R)-3-Hydroxybutanoyl-[acyl-carrier protein]. (3R)-3-Hydroxybutanoyl-[acyl-carrier protein] + NADP+ <=> Acetoacetyl-[acp] + NADPH + H+ (R04533, EC 1.1.1.100). Catalysed by 3-oxoacyl-[acyl-carrier protein] reductase: fabG (BN424_179), fabG (BN424_2021), fabG3 (BN424_2102).
3. (3R)-3-Hydroxybutanoyl-[acyl-carrier protein] <=> But-2-enoyl-[acyl-carrier protein]. (3R)-3-Hydroxybutanoyl-[acyl-carrier protein] <=> But-2-enoyl-[acyl-carrier protein] + H2O (R04428, EC 4.2.1.59). Catalysed by 3-hydroxyacyl-[acyl-carrier-protein] dehydratase: fabZ (BN424_2018).
4. But-2-enoyl-[acyl-carrier protein] <=> Butyryl-[acp]. Butyryl-[acp] + NAD+ <=> But-2-enoyl-[acyl-carrier protein] + NADH + H+ (R04429, EC 1.3.1.9). Catalysed by enoyl-[acyl-carrier protein] reductase I: fabI (BN424_2478); enoyl-[acyl-carrier protein] reductase II: fabK (BN424_2023). Alternatively: Butyryl-[acp] + NADP+ <=> But-2-enoyl-[acyl-carrier protein] + NADPH + H+ (R04430, EC 1.3.1.10). Catalysed by enoyl-[acyl-carrier protein] reductase I: fabI.
5. Butyryl-[acp] + Malonyl-[acyl-carrier protein] <=> 3-Oxohexanoyl-[acp]. Butyryl-[acp] + Malonyl-[acyl-carrier protein] <=> 3-Oxohexanoyl-[acp] + CO2 + Acyl-carrier protein (R04952, EC 2.3.1.179). Catalysed by 3-oxoacyl-[acyl-carrier-protein] synthase II: fabF.
6. 3-Oxohexanoyl-[acp] <=> (3R)-3-Hydroxyhexanoyl-[acyl-carrier protein]. (3R)-3-Hydroxyhexanoyl-[acyl-carrier protein] + NADP+ <=> 3-Oxohexanoyl-[acp] + NADPH + H+ (R04953, EC 1.1.1.100). Catalysed by 3-oxoacyl-[acyl-carrier protein] reductase: fabG, fabG3.
7. (3R)-3-Hydroxyhexanoyl-[acyl-carrier protein] <=> trans-Hex-2-enoyl-[acp]. (3R)-3-Hydroxyhexanoyl-[acyl-carrier protein] <=> trans-Hex-2-enoyl-[acp] + H2O (R04954, EC 4.2.1.59). Catalysed by 3-hydroxyacyl-[acyl-carrier-protein] dehydratase: fabZ.
8. trans-Hex-2-enoyl-[acp] <=> Hexanoyl-[acp]. Hexanoyl-[acp] + NAD+ <=> trans-Hex-2-enoyl-[acp] + NADH + H+ (R04955, EC 1.3.1.9). Catalysed by enoyl-[acyl-carrier protein] reductase I: fabI; enoyl-[acyl-carrier protein] reductase II: fabK. Alternatively: Hexanoyl-[acp] + NADP+ <=> trans-Hex-2-enoyl-[acp] + NADPH + H+ (R04956, EC 1.3.1.10). Catalysed by enoyl-[acyl-carrier protein] reductase I: fabI.
9. Hexanoyl-[acp] + Malonyl-[acyl-carrier protein] <=> 3-Oxooctanoyl-[acp]. Hexanoyl-[acp] + Malonyl-[acyl-carrier protein] <=> 3-Oxooctanoyl-[acp] + CO2 + Acyl-carrier protein (R04957, EC 2.3.1.179). Catalysed by 3-oxoacyl-[acyl-carrier-protein] synthase II: fabF.
10. 3-Oxooctanoyl-[acp] <=> (3R)-3-Hydroxyoctanoyl-[acyl-carrier protein]. (3R)-3-Hydroxyoctanoyl-[acyl-carrier protein] + NADP+ <=> 3-Oxooctanoyl-[acp] + NADPH + H+ (R04536, EC 1.1.1.100). Catalysed by 3-oxoacyl-[acyl-carrier protein] reductase: fabG, fabG3.
11. (3R)-3-Hydroxyoctanoyl-[acyl-carrier protein] <=> trans-Oct-2-enoyl-[acp]. (3R)-3-Hydroxyoctanoyl-[acyl-carrier protein] <=> trans-Oct-2-enoyl-[acp] + H2O (R04537, EC 4.2.1.59). Catalysed by 3-hydroxyacyl-[acyl-carrier-protein] dehydratase: fabZ.
12. trans-Oct-2-enoyl-[acp] <=> Octanoyl-[acp]. Octanoyl-[acp] + NAD+ <=> trans-Oct-2-enoyl-[acp] + NADH + H+ (R04958, EC 1.3.1.9). Catalysed by enoyl-[acyl-carrier protein] reductase I: fabI; enoyl-[acyl-carrier protein] reductase II: fabK. Alternatively: Octanoyl-[acp] + NADP+ <=> trans-Oct-2-enoyl-[acp] + NADPH + H+ (R04959, EC 1.3.1.10). Catalysed by enoyl-[acyl-carrier protein] reductase I: fabI.
13. Octanoyl-[acp] + Malonyl-[acyl-carrier protein] <=> 3-Oxodecanoyl-[acp]. Octanoyl-[acp] + Malonyl-[acyl-carrier protein] <=> 3-Oxodecanoyl-[acp] + CO2 + Acyl-carrier protein (R04960, EC 2.3.1.179). Catalysed by 3-oxoacyl-[acyl-carrier-protein] synthase II: fabF.
14. 3-Oxodecanoyl-[acp] <=> (3R)-3-Hydroxydecanoyl-[acyl-carrier protein]. (3R)-3-Hydroxydecanoyl-[acyl-carrier protein] + NADP+ <=> 3-Oxodecanoyl-[acp] + NADPH (R04534, EC 1.1.1.100). Catalysed by 3-oxoacyl-[acyl-carrier protein] reductase: fabG, fabG3.
15. (3R)-3-Hydroxydecanoyl-[acyl-carrier protein] <=> trans-Dec-2-enoyl-[acp]. (3R)-3-Hydroxydecanoyl-[acyl-carrier protein] <=> trans-Dec-2-enoyl-[acp] + H2O (R04535, EC 4.2.1.59). Catalysed by 3-hydroxyacyl-[acyl-carrier-protein] dehydratase: fabZ.
16. trans-Dec-2-enoyl-[acp] <=> Decanoyl-[acp]. Decanoyl-[acp] + NAD+ <=> trans-Dec-2-enoyl-[acp] + NADH + H+ (R04961, EC 1.3.1.9). Catalysed by enoyl-[acyl-carrier protein] reductase I: fabI; enoyl-[acyl-carrier protein] reductase II: fabK. Alternatively: Decanoyl-[acp] + NADP+ <=> trans-Dec-2-enoyl-[acp] + NADPH + H+ (R04962, EC 1.3.1.10). Catalysed by enoyl-[acyl-carrier protein] reductase I: fabI.
17. Decanoyl-[acp] + Malonyl-[acyl-carrier protein] <=> 3-Oxododecanoyl-[acp]. Decanoyl-[acp] + Malonyl-[acyl-carrier protein] <=> 3-Oxododecanoyl-[acp] + CO2 + Acyl-carrier protein (R04963, EC 2.3.1.179). Catalysed by 3-oxoacyl-[acyl-carrier-protein] synthase II: fabF.
18. 3-Oxododecanoyl-[acp] <=> (3R)-3-Hydroxydodecanoyl-[acyl-carrier protein]. (3R)-3-Hydroxydodecanoyl-[acyl-carrier protein] + NADP+ <=> 3-Oxododecanoyl-[acp] + NADPH + H+ (R04964, EC 1.1.1.100). Catalysed by 3-oxoacyl-[acyl-carrier protein] reductase: fabG, fabG3.
19. (3R)-3-Hydroxydodecanoyl-[acyl-carrier protein] <=> trans-Dodec-2-enoyl-[acp]. (3R)-3-Hydroxydodecanoyl-[acyl-carrier protein] <=> trans-Dodec-2-enoyl-[acp] + H2O (R04965, EC 4.2.1.59). Catalysed by 3-hydroxyacyl-[acyl-carrier-protein] dehydratase: fabZ.
20. trans-Dodec-2-enoyl-[acp] <=> Dodecanoyl-[acyl-carrier protein]. Dodecanoyl-[acyl-carrier protein] + NAD+ <=> trans-Dodec-2-enoyl-[acp] + NADH + H+ (R04724, EC 1.3.1.9). Catalysed by enoyl-[acyl-carrier protein] reductase I: fabI; enoyl-[acyl-carrier protein] reductase II: fabK. Alternatively: Dodecanoyl-[acyl-carrier protein] + NADP+ <=> trans-Dodec-2-enoyl-[acp] + NADPH + H+ (R04725, EC 1.3.1.10). Catalysed by enoyl-[acyl-carrier protein] reductase I: fabI.
21. Dodecanoyl-[acyl-carrier protein] + Malonyl-[acyl-carrier protein] <=> 3-Oxotetradecanoyl-[acp]. Dodecanoyl-[acyl-carrier protein] + Malonyl-[acyl-carrier protein] <=> 3-Oxotetradecanoyl-[acp] + CO2 + Acyl-carrier protein (R04726, EC 2.3.1.179). Catalysed by 3-oxoacyl-[acyl-carrier-protein] synthase II: fabF.
22. 3-Oxotetradecanoyl-[acp] <=> (3R)-3-Hydroxytetradecanoyl-[acyl-carrier protein]. (3R)-3-Hydroxytetradecanoyl-[acyl-carrier protein] + NADP+ <=> 3-Oxotetradecanoyl-[acp] + NADPH + H+ (R04566, EC 1.1.1.100). Catalysed by 3-oxoacyl-[acyl-carrier protein] reductase: fabG, fabG3.
23. (3R)-3-Hydroxytetradecanoyl-[acyl-carrier protein] <=> trans-Tetradec-2-enoyl-[acp]. (3R)-3-Hydroxytetradecanoyl-[acyl-carrier protein] <=> trans-Tetradec-2-enoyl-[acp] + H2O (R04568, EC 4.2.1.59). Catalysed by 3-hydroxyacyl-[acyl-carrier-protein] dehydratase: fabZ.
24. trans-Tetradec-2-enoyl-[acp] <=> Tetradecanoyl-[acp]. Tetradecanoyl-[acp] + NAD+ <=> trans-Tetradec-2-enoyl-[acp] + NADH + H+ (R04966, EC 1.3.1.9). Catalysed by enoyl-[acyl-carrier protein] reductase I: fabI; enoyl-[acyl-carrier protein] reductase II: fabK. Alternatively: Tetradecanoyl-[acp] + NADP+ <=> trans-Tetradec-2-enoyl-[acp] + NADPH + H+ (R04967, EC 1.3.1.10). Catalysed by enoyl-[acyl-carrier protein] reductase I: fabI.
25. Tetradecanoyl-[acp] + Malonyl-[acyl-carrier protein] <=> 3-Oxohexadecanoyl-[acp]. Tetradecanoyl-[acp] + Malonyl-[acyl-carrier protein] <=> 3-Oxohexadecanoyl-[acp] + CO2 + Acyl-carrier protein (R04968, EC 2.3.1.179). Catalysed by 3-oxoacyl-[acyl-carrier-protein] synthase II: fabF.
26. 3-Oxohexadecanoyl-[acp] <=> (3R)-3-Hydroxypalmitoyl-[acyl-carrier protein]. (3R)-3-Hydroxypalmitoyl-[acyl-carrier protein] + NADP+ <=> 3-Oxohexadecanoyl-[acp] + NADPH + H+ (R04543, EC 1.1.1.100). Catalysed by 3-oxoacyl-[acyl-carrier protein] reductase: fabG, fabG3.
27. (3R)-3-Hydroxypalmitoyl-[acyl-carrier protein] <=> trans-Hexadec-2-enoyl-[acp]. (3R)-3-Hydroxypalmitoyl-[acyl-carrier protein] <=> trans-Hexadec-2-enoyl-[acp] + H2O (R04544, EC 4.2.1.59). Catalysed by 3-hydroxyacyl-[acyl-carrier-protein] dehydratase: fabZ.
28. trans-Hexadec-2-enoyl-[acp] <=> Hexadecanoyl-[acp]. Hexadecanoyl-[acp] + NAD+ <=> trans-Hexadec-2-enoyl-[acp] + NADH + H+ (R04969, EC 1.3.1.9). Catalysed by enoyl-[acyl-carrier protein] reductase I: fabI; enoyl-[acyl-carrier protein] reductase II: fabK. Alternatively: Hexadecanoyl-[acp] + NADP+ <=> trans-Hexadec-2-enoyl-[acp] + NADPH + H+ (R04970, EC 1.3.1.10). Catalysed by enoyl-[acyl-carrier protein] reductase I: fabI.

[Reaction sequence 2]
1. beta-D-Glucose 6-phosphate <=> D-Glucono-1,5-lactone 6-phosphate. beta-D-Glucose 6-phosphate + NADP+ <=> D-Glucono-1,5-lactone 6-phosphate + NADPH + H+ (R02736, EC 1.1.1.363, 1.1.1.49). Catalysed by glucose-6-phosphate 1-dehydrogenase: zwf (BN424_2064). Alternatively: beta-D-Glucose 6-phosphate + NAD+ <=> D-Glucono-1,5-lactone 6-phosphate + NADH + H+ (R10907, EC 1.1.1.363). Catalysed by glucose-6-phosphate 1-dehydrogenase: zwf.
2. D-Glucono-1,5-lactone 6-phosphate <=> 6-Phospho-D-gluconate. D-Glucono-1,5-lactone 6-phosphate + H2O <=> 6-Phospho-D-gluconate (R02035, EC 3.1.1.31). Catalysed by 6-phosphogluconolactonase: ywcC (BN424_759).
3. 6-Phospho-D-gluconate <=> D-Ribulose 5-phosphate. 6-Phospho-D-gluconate + NADP+ <=> D-Ribulose 5-phosphate + CO2 + NADPH + H+ (R01528, EC 1.1.1.44). Catalysed by 6-phosphogluconate dehydrogenase: gnd (BN424_2179), gnd (BN424_555). Alternatively: 6-Phospho-D-gluconate + NAD+ <=> D-Ribulose 5-phosphate + CO2 + NADH + H+ (R10221, EC 1.1.1.343). Catalysed by 6-phosphogluconate dehydrogenase: gnd.
4. D-Ribulose 5-phosphate <=> D-Xylulose 5-phosphate (R01529, EC 5.1.3.1). Catalysed by ribulose-phosphate 3-epimerase: rpe (BN424_1463).
5. From the product of step 3: D-Ribulose 5-phosphate <=> D-Ribose 5-phosphate. D-Ribose 5-phosphate <=> D-Ribulose 5-phosphate (R01056, EC 5.3.1.6). Catalysed by ribose 5-phosphate isomerase A: rpiA (BN424_564).
6. D-Ribose 5-phosphate + D-Xylulose 5-phosphate <=> Sedoheptulose 7-phosphate + D-Glyceraldehyde 3-phosphate. Sedoheptulose 7-phosphate + D-Glyceraldehyde 3-phosphate <=> D-Ribose 5-phosphate + D-Xylulose 5-phosphate (R01641, EC 2.2.1.1). Catalysed by transketolase: tkt (BN424_1949).
7. Sedoheptulose 7-phosphate + D-Glyceraldehyde 3-phosphate <=> D-Erythrose 4-phosphate + D-Fructose 6-phosphate (R08575, EC 2.2.1.2). Catalysed by transaldolase: tal2 (BN424_242).
8. D-Erythrose 4-phosphate + D-Xylulose 5-phosphate <=> D-Fructose 6-phosphate + D-Glyceraldehyde 3-phosphate. D-Fructose 6-phosphate + D-Glyceraldehyde 3-phosphate <=> D-Erythrose 4-phosphate + D-Xylulose 5-phosphate (R01067, EC 2.2.1.1). Catalysed by transketolase: tkt.
9. D-Fructose 6-phosphate <=> alpha-D-Glucose 6-phosphate. alpha-D-Glucose 6-phosphate <=> D-Fructose 6-phosphate (R13199, EC 5.3.1.9). Catalysed by glucose-6-phosphate isomerase: pgi (BN424_1028).
10. alpha-D-Glucose 6-phosphate <=> beta-D-Glucose 6-phosphate (R02739, EC 5.3.1.9). Catalysed by glucose-6-phosphate isomerase: pgi.

[Reaction sequence 3]
1. Pyruvate <=> (S)-2-Acetolactate. (S)-2-Acetolactate + CO2 <=> 2 Pyruvate (R00226, EC 2.2.1.6). Catalysed by acetolactate synthase I/II/III large subunit: alsS (BN424_1210), ilvB (BN424_3607); acetolactate synthase I/III small subunit: ilvN (BN424_3606).
2. (S)-2-Acetolactate <=> 3-Hydroxy-3-methyl-2-oxobutanoic acid (R05071, EC 1.1.1.86). Catalysed by ketol-acid reductoisomerase: ilvC (BN424_3605).
3. 3-Hydroxy-3-methyl-2-oxobutanoic acid => (R)-2,3-Dihydroxy-3-methylbutanoate. (R)-2,3-Dihydroxy-3-methylbutanoate + NADP+ <=> 3-Hydroxy-3-methyl-2-oxobutanoic acid + NADPH + H+ (R04440, EC 1.1.1.86). Catalysed by ketol-acid reductoisomerase: ilvC.
* Alternative to steps 2-3: (S)-2-Acetolactate => (R)-2,3-Dihydroxy-3-methylbutanoate. (R)-2,3-Dihydroxy-3-methylbutanoate + NADP+ <=> (S)-2-Acetolactate + NADPH + H+ (R04439, EC 1.1.1.86). Catalysed by ketol-acid reductoisomerase: ilvC.
4. (R)-2,3-Dihydroxy-3-methylbutanoate <=> 3-Methyl-2-oxobutanoic acid. (R)-2,3-Dihydroxy-3-methylbutanoate <=> 3-Methyl-2-oxobutanoic acid + H2O (R04441, EC 4.2.1.9). Catalysed by dihydroxy-acid dehydratase: ilvD (BN424_3608).
5. 3-Methyl-2-oxobutanoic acid <=> L-Valine. L-Valine + 2-Oxoglutarate <=> 3-Methyl-2-oxobutanoic acid + L-Glutamate (R01214, EC 2.6.1.42). Catalysed by branched-chain amino acid aminotransferase: ilvE (BN424_3440).
6. New starting compound: 2-Oxobutanoate <=> (S)-2-Aceto-2-hydroxybutanoate. Pyruvate + 2-Oxobutanoate <=> (S)-2-Aceto-2-hydroxybutanoate + CO2 (R08648, EC 2.2.1.6). Catalysed by acetolactate synthase I/II/III large subunit: alsS, ilvB; acetolactate synthase I/III small subunit: ilvN.
7. (S)-2-Aceto-2-hydroxybutanoate <=> (R)-3-Hydroxy-3-methyl-2-oxopentanoate (R05069, EC 1.1.1.86). Catalysed by ketol-acid reductoisomerase: ilvC.
8. (R)-3-Hydroxy-3-methyl-2-oxopentanoate => (R)-2,3-Dihydroxy-3-methylpentanoate. (R)-2,3-Dihydroxy-3-methylpentanoate + NADP+ <=> (R)-3-Hydroxy-3-methyl-2-oxopentanoate + NADPH + H+ (R05068, EC 1.1.1.86). Catalysed by ketol-acid reductoisomerase: ilvC.
9. (R)-2,3-Dihydroxy-3-methylpentanoate <=> (S)-3-Methyl-2-oxopentanoic acid. (R)-2,3-Dihydroxy-3-methylpentanoate <=> (S)-3-Methyl-2-oxopentanoic acid + H2O (R05070, EC 4.2.1.9). Catalysed by dihydroxy-acid dehydratase: ilvD.
10. (S)-3-Methyl-2-oxopentanoic acid <=> L-Isoleucine. L-Isoleucine + 2-Oxoglutarate <=> (S)-3-Methyl-2-oxopentanoic acid + L-Glutamate (R02199, EC 2.6.1.42). Catalysed by branched-chain amino acid aminotransferase: ilvE.

[Reaction sequence 4]
1. 5-Phospho-alpha-D-ribose 1-diphosphate + L-Glutamine <=> 5-Phosphoribosylamine. 5-Phosphoribosylamine + Diphosphate + L-Glutamate <=> L-Glutamine + 5-Phospho-alpha-D-ribose 1-diphosphate + H2O (R01072, EC 2.4.2.14). Catalysed by amidophosphoribosyltransferase: purF (BN424_2680).
2. 5-Phosphoribosylamine <=> 5'-Phosphoribosylglycinamide. ATP + 5-Phosphoribosylamine + Glycine <=> ADP + Orthophosphate + 5'-Phosphoribosylglycinamide (R04144, EC 6.3.4.13). Catalysed by phosphoribosylamine---glycine ligase: purD (BN424_2676).
3. 5'-Phosphoribosylglycinamide <=> 5'-Phosphoribosyl-N-formylglycinamide. 10-Formyltetrahydrofolate + 5'-Phosphoribosylglycinamide <=> Tetrahydrofolate + 5'-Phosphoribosyl-N-formylglycinamide (R04325, EC 2.1.2.2). Catalysed by phosphoribosylglycinamide formyltransferase 1: purN (BN424_2678).
4. 5'-Phosphoribosyl-N-formylglycinamide <=> 2-(Formamido)-N1-(5'-phosphoribosyl)acetamidine. ATP + 5'-Phosphoribosyl-N-formylglycinamide + L-Glutamine + H2O <=> ADP + Orthophosphate + 2-(Formamido)-N1-(5'-phosphoribosyl)acetamidine + L-Glutamate (R04463, EC 6.3.5.3). Catalysed by phosphoribosylformylglycinamidine synthase subunit PurS: purS (BN424_2683); phosphoribosylformylglycinamidine synthase subunit PurQ / glutaminase: purQ (BN424_2682); phosphoribosylformylglycinamidine synthase subunit PurL: purL (BN424_2681).
5. 2-(Formamido)-N1-(5'-phosphoribosyl)acetamidine <=> Aminoimidazole ribotide. ATP + 2-(Formamido)-N1-(5'-phosphoribosyl)acetamidine <=> ADP + Orthophosphate + Aminoimidazole ribotide (R04208, EC 6.3.3.1). Catalysed by phosphoribosylformylglycinamidine cyclo-ligase: purM (BN424_2679).
6. Aminoimidazole ribotide <=> 5-Carboxyamino-1-(5-phospho-D-ribosyl)imidazole. ATP + Aminoimidazole ribotide + HCO3- <=> ADP + Orthophosphate + 5-Carboxyamino-1-(5-phospho-D-ribosyl)imidazole (R07404, EC 6.3.4.18). Catalysed by 5-(carboxyamino)imidazole ribonucleotide synthase: purK (BN424_853).
7. 5-Carboxyamino-1-(5-phospho-D-ribosyl)imidazole <=> 1-(5-Phospho-D-ribosyl)-5-amino-4-imidazolecarboxylate (R07405, EC 5.4.99.18). Catalysed by 5-(carboxyamino)imidazole ribonucleotide mutase: purE (BN424_852).
8. 1-(5-Phospho-D-ribosyl)-5-amino-4-imidazolecarboxylate <=> 1-(5'-Phosphoribosyl)-5-amino-4-(N-succinocarboxamide)-imidazole. ATP + 1-(5-Phospho-D-ribosyl)-5-amino-4-imidazolecarboxylate + L-Aspartate <=> ADP + Orthophosphate + 1-(5'-Phosphoribosyl)-5-amino-4-(N-succinocarboxamide)-imidazole (R04591, EC 6.3.2.6). Catalysed by phosphoribosylaminoimidazole-succinocarboxamide synthase: purC (BN424_2684).
9. 1-(5'-Phosphoribosyl)-5-amino-4-(N-succinocarboxamide)-imidazole <=> 1-(5'-Phosphoribosyl)-5-amino-4-imidazolecarboxamide. 1-(5'-Phosphoribosyl)-5-amino-4-(N-succinocarboxamide)-imidazole <=> Fumarate + 1-(5'-Phosphoribosyl)-5-amino-4-imidazolecarboxamide (R04559, EC 4.3.2.2). Catalysed by adenylosuccinate lyase: purB (BN424_854).
10. 1-(5'-Phosphoribosyl)-5-amino-4-imidazolecarboxamide <=> 1-(5'-Phosphoribosyl)-5-formamido-4-imidazolecarboxamide. 10-Formyltetrahydrofolate + 1-(5'-Phosphoribosyl)-5-amino-4-imidazolecarboxamide <=> Tetrahydrofolate + 1-(5'-Phosphoribosyl)-5-formamido-4-imidazolecarboxamide (R04560, EC 2.1.2.3). Catalysed by phosphoribosylaminoimidazolecarboxamide formyltransferase / IMP cyclohydrolase: purH (BN424_2677).
11. 1-(5'-Phosphoribosyl)-5-formamido-4-imidazolecarboxamide <=> IMP. IMP + H2O <=> 1-(5'-Phosphoribosyl)-5-formamido-4-imidazolecarboxamide (R01127, EC 3.5.4.10). Catalysed by phosphoribosylaminoimidazolecarboxamide formyltransferase / IMP cyclohydrolase: purH.

[Reaction sequence 5]
1. alpha-D-Glucose <=> alpha-D-Glucose 6-phosphate. ATP + alpha-D-Glucose <=> ADP + alpha-D-Glucose 6-phosphate (R01786, EC 2.7.1.2). Catalysed by glucokinase: glk (BN424_2047).
2. alpha-D-Glucose 6-phosphate <=> D-Fructose 6-phosphate. Reaction R13199 (pgi), as in step 9 of reaction sequence 2.
3. D-Fructose 6-phosphate <=> D-Fructose 1,6-bisphosphate. ATP + D-Fructose 6-phosphate <=> ADP + D-Fructose 1,6-bisphosphate (R00756, EC 2.7.1.11). Catalysed by 6-phosphofructokinase 1: pfkA (BN424_1516).
4. D-Fructose 1,6-bisphosphate <=> Glycerone phosphate + D-Glyceraldehyde 3-phosphate (R01068, EC 4.1.2.13). Catalysed by fructose-bisphosphate aldolase, class II: fba (BN424_184).
5. Glycerone phosphate <=> D-Glyceraldehyde 3-phosphate. D-Glyceraldehyde 3-phosphate <=> Glycerone phosphate (R01015, EC 5.3.1.1). Catalysed by triosephosphate isomerase (TIM): tpiA (BN424_2691).
6. D-Glyceraldehyde 3-phosphate <=> 3-Phospho-D-glyceroyl phosphate. D-Glyceraldehyde 3-phosphate + Orthophosphate + NAD+ <=> 3-Phospho-D-glyceroyl phosphate + NADH + H+ (R01061, EC 1.2.1.12). Catalysed by glyceraldehyde 3-phosphate dehydrogenase (phosphorylating): gap (BN424_2693).
7. 3-Phospho-D-glyceroyl phosphate <=> 3-Phospho-D-glycerate. ATP + 3-Phospho-D-glycerate <=> ADP + 3-Phospho-D-glyceroyl phosphate (R01512, EC 2.7.2.3). Catalysed by phosphoglycerate kinase: pgk (BN424_2692).
8. 3-Phospho-D-glycerate <=> 2-Phospho-D-glycerate. 2-Phospho-D-glycerate <=> 3-Phospho-D-glycerate (R01518, EC 5.4.2.11, 5.4.2.12). Catalysed by 2,3-bisphosphoglycerate-dependent phosphoglycerate mutase: gpmA (BN424_2945), glpQ (BN424_3117); 2,3-bisphosphoglycerate-independent phosphoglycerate mutase: gpmI (BN424_2690).
9. 2-Phospho-D-glycerate <=> Phosphoenolpyruvate. 2-Phospho-D-glycerate <=> Phosphoenolpyruvate + H2O (R00658, EC 4.2.1.11). Catalysed by enolase 1/2/3: eno (BN424_2689).
10. Phosphoenolpyruvate <=> Pyruvate. ATP + Pyruvate <=> ADP + Phosphoenolpyruvate (R00200, EC 2.7.1.40). Catalysed by pyruvate kinase: pyk (BN424_1517).

[Reaction sequence 6]
1. L-Aspartate <=> 4-Phospho-L-aspartate. ATP + L-Aspartate <=> ADP + 4-Phospho-L-aspartate (R00480, EC 2.7.2.4). Catalysed by aspartate kinase: lysC (BN424_2403), yclM (BN424_680).
2. 4-Phospho-L-aspartate <=> L-Aspartate 4-semialdehyde. L-Aspartate 4-semialdehyde + Orthophosphate + NADP+ <=> 4-Phospho-L-aspartate + NADPH + H+ (R02291, EC 1.2.1.11). Catalysed by aspartate-semialdehyde dehydrogenase: asd (BN424_1414).
3. L-Aspartate 4-semialdehyde <=> (2S,4S)-4-Hydroxy-2,3,4,5-tetrahydrodipicolinate. L-Aspartate 4-semialdehyde + Pyruvate <=> (2S,4S)-4-Hydroxy-2,3,4,5-tetrahydrodipicolinate + H2O (R10147, EC 4.3.3.7). Catalysed by 4-hydroxy-tetrahydrodipicolinate synthase: dapA (BN424_1415).
4. (2S,4S)-4-Hydroxy-2,3,4,5-tetrahydrodipicolinate <=> 2,3,4,5-Tetrahydrodipicolinate. 2,3,4,5-Tetrahydrodipicolinate + NAD+ + H2O <=> (2S,4S)-4-Hydroxy-2,3,4,5-tetrahydrodipicolinate + NADH + H+ (R04198, EC 1.17.1.8). Catalysed by 4-hydroxy-tetrahydrodipicolinate reductase: dapB (BN424_1546). Alternatively: 2,3,4,5-Tetrahydrodipicolinate + NADP+ + H2O <=> (2S,4S)-4-Hydroxy-2,3,4,5-tetrahydrodipicolinate + NADPH + H+ (R04199, EC 1.17.1.8). Catalysed by 4-hydroxy-tetrahydrodipicolinate reductase: dapB.
5. 2,3,4,5-Tetrahydrodipicolinate <=> N-Acetyl-L-2-amino-6-oxopimelate. 2,3,4,5-Tetrahydrodipicolinate + Acetyl-CoA + H2O <=> N-Acetyl-L-2-amino-6-oxopimelate + CoA (R04364, EC 2.3.1.89). Catalysed by tetrahydrodipicolinate N-acetyltransferase: dapD (BN424_2231).
6. N-Acetyl-L-2-amino-6-oxopimelate <=> N6-Acetyl-LL-2,6-diaminoheptanedioate. N6-Acetyl-LL-2,6-diaminoheptanedioate + 2-Oxoglutarate <=> N-Acetyl-L-2-amino-6-oxopimelate + L-Glutamate (R04467, EC 2.6.1.-). Catalysed by aminotransferase: aspC (BN424_2415).
7. N6-Acetyl-LL-2,6-diaminoheptanedioate <=> LL-2,6-Diaminoheptanedioate. N6-Acetyl-LL-2,6-diaminoheptanedioate + H2O <=> Acetate + LL-2,6-Diaminoheptanedioate (R02733, EC 3.5.1.47). Catalysed by N-acetyldiaminopimelate deacetylase: hipO (BN424_2230).
8. LL-2,6-Diaminoheptanedioate <=> meso-2,6-Diaminoheptanedioate (R02735, EC 5.1.1.7). Catalysed by diaminopimelate epimerase: dapF (BN424_1208).
9. meso-2,6-Diaminoheptanedioate <=> L-Lysine. meso-2,6-Diaminoheptanedioate <=> L-Lysine + CO2 (R00451, EC 4.1.1.20). Catalysed by diaminopimelate decarboxylase: lysA (BN424_1526).

[Reaction sequence 7]
1. Oxaloacetate + Acetyl-CoA <=> Citrate. Citrate + CoA <=> Acetyl-CoA + H2O + Oxaloacetate (R00351, EC 2.3.3.5). Catalysed by 2-methylcitrate synthase: citZ (BN424_1376), gltA2 (BN424_1709).
2. Citrate <=> Isocitrate. Citrate <=> cis-Aconitate + H2O (R01325, EC 4.2.1.3). Catalysed by aconitate hydratase A / 2-methylisocitrate dehydratase: acnA (BN424_1375). Then: Isocitrate <=> cis-Aconitate + H2O (R01900, EC 4.2.1.3). Catalysed by aconitate hydratase A / 2-methylisocitrate dehydratase: acnA. Alternatively: Citrate <=> Isocitrate (R01324, EC 4.2.1.3). Catalysed by aconitate hydratase A / 2-methylisocitrate dehydratase: acnA.
3. Isocitrate <=> 2-Oxoglutarate. Isocitrate + NADP+ <=> Oxalosuccinate + NADPH + H+ (R01899, EC 1.1.1.42). Catalysed by isocitrate dehydrogenase: icd (BN424_1377). Then: Oxalosuccinate <=> 2-Oxoglutarate + CO2 (R00268, EC 1.1.1.42). Catalysed by isocitrate dehydrogenase: icd. Alternatively: Isocitrate + NADP+ <=> 2-Oxoglutarate + CO2 + NADPH + H+ (R00267, EC 1.1.1.42). Catalysed by isocitrate dehydrogenase: icd.

[Reaction sequence 8]
1. D-Fructose 6-phosphate <=> D-Glucosamine 6-phosphate. L-Glutamine + D-Fructose 6-phosphate <=> L-Glutamate + D-Glucosamine 6-phosphate (R00768, EC 2.6.1.16). Catalysed by glutamine---fructose-6-phosphate transaminase (isomerizing): glmS (BN424_624).
2. D-Glucosamine 6-phosphate <=> alpha-D-Glucosamine 1-phosphate. alpha-D-Glucosamine 1-phosphate <=> D-Glucosamine 6-phosphate (R02060, EC 5.4.2.10). Catalysed by phosphoglucosamine mutase: glmM (BN424_623).
3. alpha-D-Glucosamine 1-phosphate <=> N-Acetyl-alpha-D-glucosamine 1-phosphate. Acetyl-CoA + alpha-D-Glucosamine 1-phosphate <=> CoA + N-Acetyl-alpha-D-glucosamine 1-phosphate (R05332, EC 2.3.1.157). Catalysed by bifunctional UDP-N-acetylglucosamine pyrophosphorylase / glucosamine-1-phosphate N-acetyltransferase: glmU (BN424_452).
4. N-Acetyl-alpha-D-glucosamine 1-phosphate <=> UDP-N-acetyl-alpha-D-glucosamine. UTP + N-Acetyl-alpha-D-glucosamine 1-phosphate <=> Diphosphate + UDP-N-acetyl-alpha-D-glucosamine (R00416, EC 2.7.7.23). Catalysed by bifunctional UDP-N-acetylglucosamine pyrophosphorylase / glucosamine-1-phosphate N-acetyltransferase: glmU.
5. UDP-N-acetyl-alpha-D-glucosamine <=> UDP-N-acetyl-3-(1-carboxyvinyl)-D-glucosamine. Phosphoenolpyruvate + UDP-N-acetyl-alpha-D-glucosamine <=> UDP-N-acetyl-3-(1-carboxyvinyl)-D-glucosamine + Orthophosphate (R00660, EC 2.5.1.7). Catalysed by UDP-N-acetylglucosamine 1-carboxyvinyltransferase: murA (BN424_2847), murA (BN424_796).
6. UDP-N-acetyl-3-(1-carboxyvinyl)-D-glucosamine <=> UDP-N-acetylmuramate. UDP-N-acetylmuramate + NAD+ <=> UDP-N-acetyl-3-(1-carboxyvinyl)-D-glucosamine + NADH + H+ (R03191, EC 1.3.1.98). Catalysed by UDP-N-acetylmuramate dehydrogenase: murB (BN424_3201). Alternatively: UDP-N-acetylmuramate + NADP+ <=> UDP-N-acetyl-3-(1-carboxyvinyl)-D-glucosamine + NADPH + H+ (R03192, EC 1.3.1.98). Catalysed by UDP-N-acetylmuramate dehydrogenase: murB.

[Reaction sequence 9]
1. Chorismate <=> Anthranilate. Chorismate + Ammonia <=> Anthranilate + Pyruvate + H2O (R00985, EC 4.1.3.27). Catalysed by anthranilate synthase component I: BN424_1685; anthranilate synthase component II: pabA (BN424_1684). Alternatively: Chorismate + L-Glutamine <=> Anthranilate + Pyruvate + L-Glutamate (R00986, EC 4.1.3.27). Catalysed by anthranilate synthase component I: BN424_1685; anthranilate synthase component II: pabA.
2. Anthranilate <=> N-(5-Phospho-D-ribosyl)anthranilate. N-(5-Phospho-D-ribosyl)anthranilate + Diphosphate <=> Anthranilate + 5-Phospho-alpha-D-ribose 1-diphosphate (R01073, EC 2.4.2.18). Catalysed by anthranilate phosphoribosyltransferase: trpD (BN424_1683).
3. N-(5-Phospho-D-ribosyl)anthranilate <=> 1-(2-Carboxyphenylamino)-1-deoxy-D-ribulose 5-phosphate (R03509, EC 5.3.1.24). Catalysed by phosphoribosylanthranilate isomerase: trpF (BN424_1681).
4. 1-(2-Carboxyphenylamino)-1-deoxy-D-ribulose 5-phosphate <=> Indoleglycerol phosphate. 1-(2-Carboxyphenylamino)-1-deoxy-D-ribulose 5-phosphate <=> Indoleglycerol phosphate + CO2 + H2O (R03508, EC 4.1.1.48). Catalysed by indole-3-glycerol phosphate synthase: trpC (BN424_1682).
5. Indoleglycerol phosphate <=> L-Tryptophan. L-Serine + Indoleglycerol phosphate <=> L-Tryptophan + D-Glyceraldehyde 3-phosphate + H2O (R02722, EC 4.2.1.20). Catalysed by tryptophan synthase alpha chain: trpA (BN424_1679); tryptophan synthase beta chain: trpB (BN424_1680).

[Reaction sequence 10]
1. L-Aspartate <=> 4-Phospho-L-aspartate. Reaction R00480 (lysC, yclM), as in step 1 of reaction sequence 6.
2. 4-Phospho-L-aspartate <=> L-Aspartate 4-semialdehyde. Reaction R02291 (asd), as in step 2 of reaction sequence 6.
3. L-Aspartate 4-semialdehyde <=> L-Homoserine. L-Homoserine + NAD+ <=> L-Aspartate 4-semialdehyde + NADH + H+ (R01773, EC 1.1.1.3). Catalysed by homoserine dehydrogenase: hdhCP (BN424_2413). Alternatively: L-Homoserine + NADP+ <=> L-Aspartate 4-semialdehyde + NADPH + H+ (R01775, EC 1.1.1.3). Catalysed by homoserine dehydrogenase: hdhCP.
4. L-Homoserine <=> O-Phospho-L-homoserine. ATP + L-Homoserine <=> ADP + O-Phospho-L-homoserine (R01771, EC 2.7.1.39). Catalysed by homoserine kinase: thrB (BN424_2412).
5. O-Phospho-L-homoserine <=> L-Threonine. O-Phospho-L-homoserine + H2O <=> L-Threonine + Orthophosphate (R01466, EC 4.2.3.1). Catalysed by threonine synthase: thrC (BN424_285).

[Reaction sequence 11]
1. L-Glutamate <=> N-Acetyl-L-glutamate. Acetyl-CoA + L-Glutamate <=> CoA + N-Acetyl-L-glutamate (R00259, EC 2.3.1.1). Catalysed by glutamate N-acetyltransferase / amino-acid N-acetyltransferase: argJ (BN424_1555).
2. N-Acetyl-L-glutamate <=> N-Acetyl-L-glutamate 5-phosphate. ATP + N-Acetyl-L-glutamate <=> ADP + N-Acetyl-L-glutamate 5-phosphate (R02649, EC 2.7.2.8). Catalysed by acetylglutamate kinase: argB (BN424_1556).
3. N-Acetyl-L-glutamate 5-phosphate <=> N-Acetyl-L-glutamate 5-semialdehyde. N-Acetyl-L-glutamate 5-semialdehyde + Orthophosphate + NADP+ <=> N-Acetyl-L-glutamate 5-phosphate + NADPH + H+ (R03443, EC 1.2.1.38). Catalysed by N-acetyl-gamma-glutamyl-phosphate reductase: argC (BN424_1554).
4. N-Acetyl-L-glutamate 5-semialdehyde <=> N-Acetylornithine. N-Acetylornithine + 2-Oxoglutarate <=> N-Acetyl-L-glutamate 5-semialdehyde + L-Glutamate (R02283, EC 2.6.1.11). Catalysed by acetylornithine/N-succinyldiaminopimelate aminotransferase: argD (BN424_1557).
5. N-Acetylornithine <=> L-Ornithine. N-Acetylornithine + L-Glutamate <=> L-Ornithine + N-Acetyl-L-glutamate (R02282, EC 2.3.1.35). Catalysed by glutamate N-acetyltransferase / amino-acid N-acetyltransferase: argJ.

[Reaction sequence 12]
1. Pantothenate <=> D-4'-Phosphopantothenate. ATP + Pantothenate <=> ADP + D-4'-Phosphopantothenate (R03018, EC 2.7.1.33). Catalysed by type I pantothenate kinase: coaA (BN424_2924).
2. D-4'-Phosphopantothenate <=> (R)-4'-Phosphopantothenoyl-L-cysteine. CTP + D-4'-Phosphopantothenate + L-Cysteine <=> CMP + Diphosphate + (R)-4'-Phosphopantothenoyl-L-cysteine (R04231, EC 6.3.2.5). Catalysed by phosphopantothenoylcysteine decarboxylase / phosphopantothenate---cysteine ligase: coaBC (BN424_1455).
3. (R)-4'-Phosphopantothenoyl-L-cysteine <=> Pantetheine 4'-phosphate. (R)-4'-Phosphopantothenoyl-L-cysteine <=> Pantetheine 4'-phosphate + CO2 (R03269, EC 4.1.1.36). Catalysed by phosphopantothenoylcysteine decarboxylase / phosphopantothenate---cysteine ligase: coaBC.
4. Pantetheine 4'-phosphate <=> Dephospho-CoA. ATP + Pantetheine 4'-phosphate <=> Diphosphate + Dephospho-CoA (R03035, EC 2.7.7.3). Catalysed by pantetheine-phosphate adenylyltransferase: coaD (BN424_1389).
5. Dephospho-CoA <=> CoA. ATP + Dephospho-CoA <=> ADP + CoA (R00130, EC 2.7.1.24). Catalysed by dephospho-CoA kinase: coaE (BN424_1144).

Name of this pathway: Metabolic pathways - Carnobacterium maltaromaticum
KEGG pathway cml01100
Class: Pathway map
